A KEGG organism pathway
Organism: Dehalococcoides mccartyi GY50 (Prokaryotes > Bacteria > Chloroflexota > Dehalococcoides)
Genes are placed on KEGG's reference pathway by orthology. The organism may not use every step.

Reaction sequence 1 (genes listed for only part of it)
1. alpha-D-Glucose => alpha-D-Glucose 6-phosphate. ATP + alpha-D-Glucose <=> ADP + alpha-D-Glucose 6-phosphate (R01786, EC 2.7.1.2). Catalysed by glucokinase: glk (GY50_0050).
2. alpha-D-Glucose 6-phosphate <=> D-Fructose 6-phosphate (R13199, EC 5.3.1.9). Catalysed by glucose/mannose-6-phosphate isomerase: GY50_0435.
3. D-Fructose 6-phosphate => D-Fructose 1,6-bisphosphate. ATP + D-Fructose 6-phosphate <=> ADP + D-Fructose 1,6-bisphosphate (R00756, EC 2.7.1.11). Catalysed by 6-phosphofructokinase 2: GY50_1185.
4. D-Fructose 1,6-bisphosphate <=> Glycerone phosphate + D-Glyceraldehyde 3-phosphate (R01068, EC 4.1.2.13). Catalysed by fructose 1,6-bisphosphate aldolase/phosphatase: GY50_1030.
5. Glycerone phosphate <=> D-Glyceraldehyde 3-phosphate. D-Glyceraldehyde 3-phosphate <=> Glycerone phosphate (R01015, EC 5.3.1.1). Catalysed by triosephosphate isomerase (TIM): tpiA (GY50_0629).
6. D-Glyceraldehyde 3-phosphate <=> 3-Phospho-D-glyceroyl phosphate. D-Glyceraldehyde 3-phosphate + Orthophosphate + NAD+ <=> 3-Phospho-D-glyceroyl phosphate + NADH + H+ (R01061, EC 1.2.1.12). Catalysed by glyceraldehyde 3-phosphate dehydrogenase (phosphorylating): gap (GY50_0518).
7. 3-Phospho-D-glyceroyl phosphate <=> 3-Phospho-D-glycerate. ATP + 3-Phospho-D-glycerate <=> ADP + 3-Phospho-D-glyceroyl phosphate (R01512, EC 2.7.2.3). Catalysed by phosphoglycerate kinase: pgk (GY50_0631).
8. 3-Phospho-D-glycerate <=> 2-Phospho-D-glycerate. 2-Phospho-D-glycerate <=> 3-Phospho-D-glycerate (R01518, EC 5.4.2.12). Catalysed by 2,3-bisphosphoglycerate-independent phosphoglycerate mutase: GY50_1530, gpmM (GY50_0630).
9. 2-Phospho-D-glycerate <=> Phosphoenolpyruvate. 2-Phospho-D-glycerate <=> Phosphoenolpyruvate + H2O (R00658, EC 4.2.1.11). Catalysed by enolase 1/2/3: eno (GY50_0521).
10. Phosphoenolpyruvate => Pyruvate. Reaction R00200. No gene is listed for this step.

Further reactions
  D-Fructose 1,6-bisphosphate => D-Fructose 6-phosphate. D-Fructose 1,6-bisphosphate + H2O <=> D-Fructose 6-phosphate + Orthophosphate (R00762, EC 3.1.3.11). Catalysed by fructose 1,6-bisphosphate aldolase/phosphatase: GY50_1030.
  Pyruvate <=> Acetyl-CoA. 2 Reduced ferredoxin + Acetyl-CoA + CO2 + 2 H+ <=> 2 Oxidized ferredoxin + Pyruvate + CoA (R01196, EC 1.2.7.1). Catalysed by pyruvate ferredoxin oxidoreductase alpha subunit: porA (GY50_0615); pyruvate ferredoxin oxidoreductase beta subunit: porB (GY50_0616); pyruvate ferredoxin oxidoreductase delta subunit: porD (GY50_0614); pyruvate ferredoxin oxidoreductase gamma subunit: porG (GY50_0613).
  beta-D-Glucose => beta-D-Glucose 6-phosphate. ATP + beta-D-Glucose <=> ADP + beta-D-Glucose 6-phosphate (R01600, EC 2.7.1.2). Catalysed by glucokinase: glk.
  alpha-D-Glucose 6-phosphate <=> beta-D-Glucose 6-phosphate (R02739, EC 5.3.1.9). Catalysed by glucose/mannose-6-phosphate isomerase: GY50_0435.
  alpha-D-Glucose 6-phosphate <=> beta-D-Fructose 6-phosphate (R02740, EC 5.3.1.9). Catalysed by glucose/mannose-6-phosphate isomerase: GY50_0435.
  Pyruvate <=> Phosphoenolpyruvate. ATP + Pyruvate + H2O <=> AMP + Phosphoenolpyruvate + Orthophosphate (R00199, EC 2.7.9.2). Catalysed by pyruvate, water dikinase: ppsA (GY50_0479).
  Acetate => Acetyl-CoA. ATP + Acetate + CoA <=> AMP + Diphosphate + Acetyl-CoA (R00235, EC 6.2.1.1). Catalysed by acetyl-CoA synthetase: acs (GY50_1014).

Compounds on the reference map, across all species
Pyruvate; Acetyl-CoA; D-Glucose; Acetate; Oxaloacetate; Thiamin diphosphate; Phosphoenolpyruvate; Acetaldehyde; D-Fructose 6-phosphate; D-Glucose 1-phosphate; Glycerone phosphate; D-Glyceraldehyde 3-phosphate; (S)-Lactate; 3-Phospho-D-glycerate; beta-D-Glucose; 3-Phospho-D-glyceroyl phosphate; alpha-D-Glucose; D-Fructose 1,6-bisphosphate; Ethanol; 2-Phospho-D-glycerate; alpha-D-Glucose 6-phosphate; 2,3-Bisphospho-D-glycerate; beta-D-Glucose 6-phosphate; Salicin; 2-(alpha-Hydroxyethyl)thiamine diphosphate; Arbutin; Arbutin 6-phosphate; Salicin 6-phosphate; Enzyme N6-(lipoyl)lysine; Enzyme N6-(dihydrolipoyl)lysine; [Dihydrolipoyllysine-residue acetyltransferase] S-acetyldihydrolipoyllysine

The pathway described above: Glycolysis / Gluconeogenesis - Dehalococcoides mccartyi GY50
KEGG pathway dmg00010
Class: Metabolism > Carbohydrate metabolism

Glycolysis is the process of converting glucose into pyruvate and generating small amounts of ATP (energy) and NADH (reducing power). It is a central pathway that produces important precursor metabolites: six-carbon compounds of glucose-6P and fructose-6P and three-carbon compounds of glycerone-P, glyceraldehyde-3P, glycerate-3P, phosphoenolpyruvate, and pyruvate. Acetyl-CoA, another important precursor metabolite, is produced by oxidative decarboxylation of pyruvate. When the enzyme genes of this pathway are examined in completely sequenced genomes, the reaction steps of three-carbon compounds from glycerone-P to pyruvate form a conserved core module, which is found in almost all organisms and which sometimes contains operon structures in bacterial genomes. Gluconeogenesis is a synthesis pathway of glucose from noncarbohydrate precursors. It is essentially a reversal of glycolysis with minor variations of alternative paths.

Modules complete in this genome
  Pyruvate oxidation, pyruvate => acetyl-CoA (M00307)

Related pathways
  Citrate cycle (TCA cycle); Pentose phosphate pathway; Starch and sucrose metabolism; Pyruvate metabolism; Propanoate metabolism; Carbon fixation by Calvin cycle
